Phospholipid Biosynthesis CL(10:0/14:0/10:0/14:0) (SMP0551010)

Organism: Salmonella paratyphi B (strain ATCC BAA-1250 / SPB7)
Category: Metabolite Pathway / Metabolic
Propagated by homology from SMP0001762

Summary:
Phospholipids are membrane components in E. coli. The major phospholipids of E. coli are phosphatidylethanolamine, phosphatidylglycerol, and cardiolipin. All phospholipids contain sn-glycerol-3-phosphate esterified with fatty acids at the sn-1 and sn-2 positions. The reaction starts from a glycerone phosphate (dihydroxyacetone phosphate) produced in glycolysis. The glycerone phosphate is transformed into an sn-glycerol 3-phosphate (glycerol 3 phosphate) by NADPH-driven glycerol-3-phosphate dehydrogenase. sn-Glycerol 3-phosphate is transformed to a 1-acyl-sn-glycerol 3-phosphate (lysophosphatidic acid). This can be achieved by an sn-glycerol-3-phosphate acyltransferase that interacts either with a long-chain acyl-CoA or with an acyl-[acp]. The 1-acyl-sn-glycerol 3-phosphate is transformed into a 1,2-diacyl-sn-glycerol 3-phosphate (phosphatidic acid) through a 1-acylglycerol-3-phosphate O-acyltransferase. This compound is then converted into a CPD-diacylglycerol through a CTP phosphatidate cytididyltransferase. CPD-diacylglycerol can be transformed either into an L-1-phosphatidylserine or an L-1-phosphatidylglycerol-phosphate through a phosphatidylserine synthase or a phosphatidylglycerophosphate synthase, respectively. The L-1-phosphatidylserine transforms into L-1-phosphatidylethanolamine through a phosphatidylserine decarboxylase. On the other hand, L-1-phosphatidylglycerol-phosphate gets transformed into an L-1-phosphatidyl-glycerol through a phosphatidylglycerophosphatase. These 2 products combine to produce a cardiolipin and an ethanolamine. The L-1 phosphatidyl-glycerol can also interact with cardiolipin synthase resulting in a glycerol and a cardiolipin.